Generated by homology with MetaCyc database (JunGeng/Microbiota-D3): Entner-Doudoroff pathway I
Organism: Haemophilus parainfluenzae ATCC 33392
7 reactions and 7 genes.

reaction | equation | compartment | EC | gene rule | PMID
2,3-bisphosphoglycerate-dependent phosphoglycerate mutase | 2-phospho-D-glycerate ⇌ 3-phospho-D-glycerate | system | 5.4.2.11 | I6H57_RS08630 [WP_005694847.1] | -
phosphoglycerate kinase;3-phosphoglycerate kinase | ATP + 3-phospho-D-glycerate ⇌ ADP + 3-phospho-D-glyceroyl-phosphate | system | 2.7.2.3 | pgk [WP_005696971.1] | -
glyceraldehyde-3-phosphate dehydrogenase;NAD-dependent glyceraldehyde-3-phosphate dehydrogenase;NAD+-dependent glyceraldehyde-3-phosphate dehydrogenase;glyceraldehyde 3-phosphate dehydrogenase | D-glyceraldehyde 3-phosphate + NAD+ + phosphate ⇌ 3-phospho-D-glyceroyl-phosphate + NADH + H+ | system | 1.2.1.12 | gap [WP_005695620.1] | -
glucose-6-phosphate dehydrogenase;glucose-6-phosphate 1-dehydrogenase;NADP+-dependent glucose-6-phosphate dehydrogenase | D-glucose-6-phosphate + NADP+ → 6-phospho D-glucono-1,5-lactone + NADPH + H+ | system | 1.1.1.49 | zwf [WP_005695127.1] | -
6-phosphogluconolactonase | 6-phospho D-glucono-1,5-lactone + H2O → D-gluconate 6-phosphate + H+ | system | 3.1.1.31 | pgl [WP_005695126.1] | -
enolase;phosphoglycerate enolase;phosphopyruvate hydratase | 2-phospho-D-glycerate ⇌ phosphoenolpyruvate + H2O | system | 4.2.1.11 | eno [WP_005627703.1] | -
pyruvate kinase | ADP + phosphoenolpyruvate + H+ → ATP + pyruvate | system | 2.7.1.40 | pyk [WP_032822712.1] | -